Central Metabolism in Vagococcus fluvialis bH819
Subsystem of EMBL GEMs Vagococcus fluvialis bH819, a genome-scale metabolic model of Vagococcus fluvialis bH819. It holds 3 reactions and 4 genes.
The model file names no subsystems; reactions are grouped by the subsystem or pathway that their identifiers have in BiGG, VMH, KEGG or MetaCyc, so a group may be only a fragment of its pathway.

1. 1,3-propanediol dehydrogenase (13PPDH), EC 1.1.1.202
   H+ + NADH + 3-Hydroxypropanal <-> NAD+ + 1,3-Propanediol  (cytosol)
   Genes: WP_086951145.1 or WP_086951780.1

2. Inositol 2-dehydrogenase (INS2D), EC 1.1.1.18
   Myo-Inositol + NAD+ -> H+ + NADH + 2-Inosose  (cytosol)
   Genes: WP_086951048.1

3. Pyruvate,phosphate dikinase. (PPDK), EC 2.7.9.1
   ATP + Phosphate + Pyruvate -> AMP + H+ + Phosphoenolpyruvate + Diphosphate  (cytosol)
   Genes: WP_086952143.1